Xylene degradation in Psychrobacter arcticus (strain DSM 17307 / 273-4)
Subsystem of Path2Models BMID000000141707, a genome-scale metabolic model of Psychrobacter arcticus (strain DSM 17307 / 273-4). It holds 3 reactions and 1 gene.
The model assigns no subsystems; reactions are grouped by the KEGG pathway of their KEGG reaction, so a group may be only a fragment of its pathway. Arrows are two-way because the pipeline did not curate directions.

1. R05297, EC 4.2.1.132, 4.2.1.80
   2-Hydroxy-cis-hex-2,4-dienoate + H2O ⇌ 4-hydroxy-2-oxohexanoate  (intracellular)

2. R05298, EC 4.1.3.-, 4.1.3.39
   pyruvate + propanal ⇌ 4-hydroxy-2-oxohexanoate  (intracellular)

3. acetaldehyde:NAD+ oxidoreductase (CoA-acetylating), EC 1.2.1.10
   H(+) + NADH(2-) + acetyl-CoA(4-) ⇌ CoA + acetaldehyde + NAD(+)  (intracellular)
   Genes: MetaCyc_GI3A_1654_MONOMER